Pentose phosphate pathway in Enterococcus faecalis 7330948 5
Subsystem of AGORA2 Enterococcus faecalis 7330948 5, a genome-scale metabolic model of Enterococcus faecalis 7330948 5, version 2.01. It holds 22 reactions and 19 genes.

1. Deoxyribokinase (DRBK), EC 2.7.1.15
   ATP + 2-deoxy-D-ribose -> 2-deoxy-D-ribose 5-phosphate(2-) + ADP + H+  (cytosol)
   Genes: QA3_RS15670
   Rhea 30874; KEGG R02750; MetaNetX MNXR97781

2. 2-Deoxy-D-ribose-5-phosphate acetaldehyde-lyase (DRPAr), EC 4.1.2.4
   2-deoxy-D-ribose 5-phosphate(2-) <-> Acetaldehyde + Glyceraldehyde 3-phosphate  (cytosol)
   Genes: QA3_RS16730
   MetaNetX MNXR50871

3. Transketolase (TKT1), EC 2.2.1.1
   alpha-D-Ribose 5-phosphate + D-xylulose 5-phosphate(2-) <-> Glyceraldehyde 3-phosphate + Sedoheptulose 7-phosphate  (cytosol)
   Genes: 1151204.3.449_42.peg
   MetaNetX MNXR104868

4. Transketolase (TKT2), EC 2.2.1.1
   D-Erythrose 4-phosphate + D-xylulose 5-phosphate(2-) <-> D-Fructose 6-phosphate + Glyceraldehyde 3-phosphate  (cytosol)
   Genes: 1151204.3.449_42.peg
   KEGG R01830; MetaNetX MNXR104869

5. ATPSedoheptulose 7-phosphate 1-phosphotransferase (PFK_3), EC 2.7.1.11
   ATP + Sedoheptulose 7-phosphate -> ADP + H+ + Sedoheptulose 1,7-bisphosphate  (cytosol)
   Genes: QA3_RS14190
   MetaNetX MNXR4174

6. Sedoheptulose 1,7-bisphosphate D-glyceraldehyde-3-phosphate-lyase (FBA3), EC 4.1.2.13
   Sedoheptulose 1,7-bisphosphate <-> Dihydroxyacetone phosphate + D-Erythrose 4-phosphate  (cytosol)
   Genes: QA3_RS03960
   MetaNetX MNXR2186

7. 2-Deoxy-D-Ribose 1-Phosphate 1, 5-Phosphomutase Ec:5.4.2.7 (r0570)
   2-Deoxy-D-ribose 1-phosphate <-> 2-deoxy-D-ribose 5-phosphate(2-)  (cytosol)
   Genes: QA3_RS16770
   MetaNetX MNXR4396

8. glucose 6-phosphate dehydrogenase (G6PDH2)
   D-Glucose 6-phosphate + NADP+ -> 6-phospho-D-glucono-1,5-lactone + H+ + NADPH  (cytosol)
   Genes: QA3_RS13990

9. 6-Phosphogluconolactonase (PGL), EC 3.1.1.31
   6-phospho-D-glucono-1,5-lactone + H2O -> 6-Phospho-D-gluconate + H+  (cytosol)
   Genes: 1151204.3.733_32.peg
   Rhea 12559; KEGG R02035; MetaNetX MNXR102539

10. 6-phosphogluconate dehydratase (EDD), EC 4.2.1.12
   6-Phospho-D-gluconate -> 2-Dehydro-3-deoxy-D-gluconate 6-phosphate + H2O  (cytosol)
   MetaNetX MNXR1874

11. 2-dehydro-3-deoxy-phosphogluconate aldolase (EDA), EC 4.1.2.14
   2-Dehydro-3-deoxy-D-gluconate 6-phosphate -> Glyceraldehyde 3-phosphate + Pyruvate  (cytosol)

12. Phosphogluconate Dehydrogenase (GND), EC 1.1.1.351, 1.1.1.44
   6-Phospho-D-gluconate + NADP+ -> CO2 + NADPH + D-ribulose 5-phosphate(2-)  (cytosol)
   Genes: 1151204.3.2113_18.peg or 1151204.3.2232_18.peg
   Rhea 10119; KEGG R01528; MetaNetX MNXR100389

13. Ribulose 5-Phosphate 3-Epimerase (RPE), EC 5.1.3.1
   D-ribulose 5-phosphate(2-) <-> D-xylulose 5-phosphate(2-)  (cytosol)
   Genes: QA3_RS05355 or QA3_RS14945
   KEGG R01529; MetaNetX MNXR104083

14. Ribose-5-Phosphate Isomerase (RPI), EC 5.3.1.6
   alpha-D-Ribose 5-phosphate <-> D-ribulose 5-phosphate(2-)  (cytosol)
   Genes: QA3_RS16820
   MetaNetX MNXR104084

15. Glucose dehydrogenase (ubiquinone-8 as acceptor) (GLCDe)
   D-glucose [extracellular space] + H2O [extracellular space] + Ubiquinone-8 [cytosol] -> D-gluconate [extracellular space] + H+ [extracellular space] + Ubiquinol-8 [cytosol]
   MetaNetX MNXR94190

16. gluconokinase (GNK), EC 2.7.1.12
   ATP + D-gluconate -> 6-Phospho-D-gluconate + ADP + H+  (cytosol)
   Genes: QA3_RS14455
   Rhea 19436; KEGG R01737; MetaNetX MNXR100390

17. beta-D-Glucose:NAD+ 1-oxoreductase (GNOX), EC 1.1.1.47
   beta D-glucose + NAD+ <-> Gluconolactone + H+ + NADH  (cytosol)
   Genes: 1151204.3.1011_16.peg or 1151204.3.2561_16.peg
   MetaNetX MNXR14840

18. beta-D-Glucose:NADP+ 1-oxoreductase (GNOXy), EC 1.1.1.47
   beta D-glucose + NADP+ <-> Gluconolactone + H+ + NADPH  (cytosol)
   Genes: 1151204.3.1011_16.peg or 1151204.3.2561_16.peg
   MetaNetX MNXR6068

19. Phosphopentomutase (PPM), EC 5.4.2.-, 5.4.2.2, 5.4.2.7
   alpha-D-Ribose 1-phosphate <-> alpha-D-Ribose 5-phosphate  (cytosol)
   Genes: QA3_RS16770
   MetaNetX MNXR103115

20. Phosphoribosylpyrophosphate Synthetase (PRPPS), EC 2.7.6.1
   ATP + alpha-D-Ribose 5-phosphate <-> AMP + H+ + 5-Phospho-alpha-D-ribose 1-diphosphate  (cytosol)
   Genes: QA3_RS07825 or QA3_RS14755
   MetaNetX MNXR103215

21. Ribokinase (RBK), EC 2.7.1.15
   ATP + D-ribose -> ADP + H+ + alpha-D-Ribose 5-phosphate  (cytosol)
   Genes: QA3_RS15670
   MetaNetX MNXR103431

22. Xylulokinase (XYLK), EC 2.7.1.17
   ATP + D-xylulose -> ADP + H+ + D-xylulose 5-phosphate(2-)  (cytosol)
   Genes: QA3_RS11765
   KEGG R01639; MetaNetX MNXR105255

Genes: QA3_RS15670, QA3_RS16730, QA3_RS03960, QA3_RS13990, 1151204.3.2113_18.peg, 1151204.3.2232_18.peg, QA3_RS14455, 1151204.3.1011_16.peg, 1151204.3.2561_16.peg, QA3_RS14190, 1151204.3.733_32.peg, QA3_RS16770, QA3_RS07825, QA3_RS14755, QA3_RS05355, QA3_RS14945, QA3_RS16820, 1151204.3.449_42.peg, QA3_RS11765